AGORA2 Enterococcus faecium 7330381 1: genome-scale metabolic model of Enterococcus faecium 7330381 1 (version 2.01)
AGORA2 reconstructs the metabolism of human-associated microbes: drafts from KBase/ModelSEED refined with the DEMETER pipeline (Heinken et al. 2023, PMID 36658342).

The model has 1058 reactions, 935 metabolites and 697 genes. Metabolites by compartment: cytosol 786, extracellular space 149.

Subsystems (reactions, genes):
- Exchange/demand reaction: 162, 113
- Transport, extracellular: 154, 166
- Glycerophospholipid metabolism: 112, 19
- Fatty acid synthesis: 101, 6
- Cell wall biosynthesis: 57, 25
- Nucleotide interconversion: 57, 31
- Glycolysis/gluconeogenesis: 29, 37
- Pentose phosphate pathway: 24, 22
- Pyrimidine synthesis: 22, 16
- Ubiquinone and other terpenoid-quinone biosynthesis: 19, 2
- Pyruvate metabolism: 18, 19
- Peptide metabolism: 18, 3
- Aminosugar metabolism: 12, 12
- Methionine and cysteine metabolism: 12, 16
- Terpenoid backbone biosynthesis: 12, 5
- Arginine and proline metabolism: 11, 11
- Purine synthesis: 11, 12
- Phenylalanine metabolism: 11, 14
- Folate metabolism: 11, 12
- NAD metabolism: 10, 8
- Pentose and glucuronate interconversions: 9, 8
- CoA synthesis: 9, 10
- Starch and sucrose metabolism: 9, 8
- Fructose and mannose metabolism: 9, 9
- Glycine, serine, alanine, and threonine metabolism: 8, 8
- Lysine metabolism: 7, 6
- Purine catabolism: 7, 6
- Valine, leucine, and isoleucine metabolism: 7, 4
- Plant polysaccharide degradation: 7, 3
- Pyrimidine catabolism: 7, 6
- Citric acid cycle: 7, 6
- Galactose metabolism: 7, 9
- Vitamin B12 metabolism: 6, 0
- Alanine and aspartate metabolism: 6, 8
- Reactions with no subsystem: 6, 6
- Tyrosine metabolism: 5, 8
- Glutamate metabolism: 5, 5
- Squalene and cholesterol synthesis: 5, 5
- Thiamine metabolism: 5, 6
- Propanoate metabolism: 4, 4
- Nucleotide salvage pathway: 4, 4
- Glutathione metabolism: 4, 5
- Drug metabolism: 4, 2
- Cholesterol metabolism: 4, 4
- Vitamin B6 metabolism: 4, 5
- Vitamin B2 metabolism: 4, 7
- Bile acid metabolism: 4, 2
- Inositol phosphate metabolism: 3, 1
- Benzoate degradation: 2, 2
- Butanoate metabolism: 2, 1
- Fatty acid oxidation: 2, 3
- Nucleotide sugar metabolism: 2, 3
- Urea cycle: 2, 1
- ROS detoxification: 2, 2
- Glyoxylate and dicarboxylate metabolism: 2, 1
- Phosphonate and phosphinate metabolism: 1, 1
- Biotin metabolism: 1, 3
- Heme synthesis: 1, 1
- Heparan sulfate degradation: 1, 2
- tRNA Charging: 1, 1
- Miscellaneous: 1, 0
- Selenoamino acid metabolism: 1, 1
- Biosynthesis of siderophore group nonribosomal peptides: 1, 2
- Aminophosphonate metabolism: 1, 1
- Oxidative phosphorylation: 1, 1
- Lipoate metabolism: 1, 1
- Lipopolysaccharide biosynthesis: 1, 1
- Others: 1, 1
- Sulfur metabolism: 1, 2
- Unassigned: 1, 3